blankName (saracardoso/Metabolic_Models): Histidine metabolism
Organism: Homo sapiens
15 reactions and 45 genes.

1. MAR04658, EC 2.1.2.5
   5-formiminotetrahydrofolate + glutamate -> H+ + N-formimino-L-glutamate + THF  (cytosol)
   Genes: FTCD
   Evidence: PMID 10773664, 13672973, 14697341, 15272307, 7050870, 9677387 Closed in the default model.

2. Formation of homocarnosine, EC 6.3.2.11
   4-aminobutyrate + ATP + histidine -> AMP + H+ + homocarnosine + PPi  (cytosol)
   Genes: CARNS1
   Evidence: PMID 448355, 487087 Closed in the default model.

3. Hydrolysis of homocarnosine, EC 3.4.13.18, 3.4.13.20
   H2O + homocarnosine -> 4-aminobutyrate + histidine  (cytosol)
   Genes: CNDP2 or CNDP1
   Evidence: PMID 2334521, 4026801

4. MAR04428, EC 4.1.1.22, 4.1.1.28
   H+ + histidine -> CO2 + histamine  (cytosol)
   Genes: DDC or HDC
   Evidence: PMID 11513473, 6778871 Closed in the default model.

5. MAR04429, EC 2.1.1.8
   histamine + SAM -> H+ + N-methylhistamine + SAH  (cytosol)
   Genes: HNMT

6. MAR04430, EC 1.4.3.4
   H2O + N-methylhistamine + O2 -> H+ + H2O2 + methylimidazole-acetaldehyde + NH3  (cytosol)
   Genes: AOC1 or MAOB or AOC3 or AOC2 or MAOA

7. MAR04431, EC 1.2.1.5
   H2O + methylimidazole-acetaldehyde + NAD+ -> 2 H+ + methylimidazoleacetic acid + NADH  (cytosol)
   Genes: ALDH3B1 or ALDH3A1 or ALDH3B2 or ALDH1A3

8. MAR08783, EC 1.4.3.6, 1.4.3.21, 1.4.3.22
   H2O + histamine + O2 -> H+ + H2O2 + imidazole-4-acetaldehyde + NH3  (cytosol)
   Genes: AOC1 or AOC3 or AOC2

9. MAR08784, EC 1.2.1.3
   H2O + imidazole-4-acetaldehyde + NAD+ -> 2 H+ + imidazole-4-acetate + NADH  (cytosol)
   Genes: ALDH3A2 or ALDH2 or ALDH1B1 or ALDH9A1 or ALDH7A1

10. MAR04437, EC 4.3.1.3
   histidine -> H+ + NH3 + urocanate  (cytosol)
   Genes: HAL
   Evidence: PMID 9432011

11. MAR04712, EC 4.2.1.49
   H2O + urocanate -> 4-imidazolone-5-propanoate  (cytosol)
   Genes: UROC1
   Evidence: PMID 14702039 Closed in the default model.

12. MAR04660, EC 3.5.2.7
   4-imidazolone-5-propanoate + H2O -> H+ + N-formimino-L-glutamate  (cytosol)
   Genes: AMDHD1
   Evidence: PMID 13739526, 13914653 Closed in the default model.

13. Formation of Methyl-Histidine, EC 2.1.1.-
   histidine + SAM <-> H+ + SAH + 3-Methylhistidine  (cytosol)
   Evidence: PMID 21962087

14. MAR05338, EC 2.3.1.199
   acetyl-CoA + S-[2-carboxy-1-(1H-imidazol-4-yl)ethyl]-L-cysteine -> CoA + H+ + N-acetyl-S-[2-carboxy-1-(1H-imidazol-4-yl)ethyl]-L-cysteine  (cytosol)
   Genes: ELOVL5 or ELOVL1 or ELOVL4 or ELOVL3 or ELOVL7 or ELOVL6 or ELOVL2
   Evidence: PMID 8898873, 11669511 Closed in the default model.

15. MAR05339, EC 3.5.1.-
   H2O + N-acetyl-S-[2-carboxy-1-(1H-imidazol-4-yl)ethyl]-L-cysteine -> acetate + S-[2-carboxy-1-(1H-imidazol-4-yl)ethyl]-L-cysteine  (cytosol)
   Genes: SIRT2 or SIRT6 or ACER3 or SIRT1 or SIRT5 or OARD1 or ACY3 or MACROD1 or NAAA or SIRT3 or NTAQ1 or NTAN1 or MACROD2 or SIRT7
   Evidence: PMID 11669511, 8898873 Closed in the default model.

Genes: CARNS1, CNDP2, CNDP1, DDC, HDC, HNMT, AOC1, MAOB, AOC3, AOC2, MAOA, ALDH3B1, ALDH3A1, ALDH3B2, ALDH1A3, HAL, FTCD, AMDHD1, UROC1, ELOVL5, ELOVL1, ELOVL4, ELOVL3, ELOVL7, ELOVL6, ELOVL2, SIRT2, SIRT6, ACER3, SIRT1, SIRT5, OARD1, ACY3, MACROD1, NAAA, SIRT3, NTAQ1, NTAN1, MACROD2, SIRT7, ALDH3A2, ALDH2, ALDH1B1, ALDH9A1, ALDH7A1